blankName (JBiaggi/GECKO): Fructose and mannose metabolism
Organism: Yarrowia lipolytica CLIB122
11 reactions and 10 genes.

1. D-fructose 1-phosphate D-glyceraldehyde-3-phosphate-lyase (322)
   D-fructose 1-phosphate <=> D-glyceraldehyde + dihydroxyacetone phosphate  (cytoplasm)
   Genes: YALI0E26004g

2. D-sorbitol dehydrogenase (D-fructose producing) (323)
   NAD + D-glucitol => H+_p+1 + NADH + D-fructose  (cytoplasm)
   Genes: YALI0E12463g

3. mannose-1-phosphate guanylyltransferase (722)
   H+_p+1 + GTP + D-mannose 1-phosphate => diphosphate + GDP-alpha-D-mannose  (cytoplasm)
   Genes: YALI0C06490g

4. mannitol dehydrogenase (iNL2002)
   NADP(+) + D-mannitol <=> H+_p+1 + NADPH + D-fructose  (cytoplasm)
   Genes: YALI0B23188g

5. hexokinase (D-fructose:ATP) (533)
   ATP + D-fructose => H+_p+1 + ADP + D-fructose 6-phosphate  (cytoplasm)
   Genes: YALI0B22308g

6. 6-phosphofructo-2-kinase (90)
   ATP + D-fructose 6-phosphate => H+_p+1 + ADP + beta-D-fructose 2,6-bisphosphate  (cytoplasm)
   Genes: YALI0F27885g or YALI0D21010g

7. fructose-2,6-bisphosphate 2-phosphatase (448)
   H2O + beta-D-fructose 2,6-bisphosphate => phosphate + D-fructose 6-phosphate  (cytoplasm)
   Genes: YALI0E17633g

8. mannose-6-phosphate isomerase (723)
   D-mannose 6-phosphate <=> D-fructose 6-phosphate  (cytoplasm)
   Genes: YALI0B18348g

9. hexokinase (D-mannose:ATP) (535)
   ATP + D-mannose => H+_p+1 + ADP + D-mannose 6-phosphate  (cytoplasm)
   Genes: YALI0B22308g

10. phosphomannomutase (902)
   D-mannose 1-phosphate <=> D-mannose 6-phosphate  (cytoplasm)
   Genes: YALI0D13112g

11. L-sorbitol dehydrogenase (L-sorbose-producing) (691)
   NAD + L-glucitol => H+_p+1 + NADH + L-sorbose  (cytoplasm)
   Genes: YALI0E12463g

Genes: YALI0F27885g, YALI0D21010g, YALI0E26004g, YALI0E12463g, YALI0E17633g, YALI0B22308g, YALI0C06490g, YALI0B18348g, YALI0D13112g, YALI0B23188g